AGORA2 Salmonella enterica subsp enterica serovar Agona str SH08SF124: genome-scale metabolic model of Salmonella enterica subsp enterica serovar Agona str SH08SF124 (version 2.01)
AGORA2 reconstructs the metabolism of human-associated microbes: drafts from KBase/ModelSEED refined with the DEMETER pipeline (Heinken et al. 2023, PMID 36658342).

The model has 2340 reactions, 2120 metabolites and 1434 genes. Metabolites by compartment: cytosol 1704, extracellular space 208, periplasm 208.

Subsystems (reactions, genes):
- Transport, periplasmatic: 434, 0
- Exchange/demand reaction: 226, 110
- Glycerophospholipid metabolism: 206, 68
- Fatty acid synthesis: 131, 11
- Nucleotide interconversion: 84, 68
- Xenobiotics metabolism: 45, 42
- Arginine and proline metabolism: 44, 68
- Cell wall biosynthesis: 38, 40
- Glycolysis/gluconeogenesis: 36, 64
- Vitamin B12 metabolism: 36, 30
- Valine, leucine, and isoleucine metabolism: 35, 38
- Pyruvate metabolism: 32, 63
- Reactions with no subsystem: 32, 22
- Pentose phosphate pathway: 30, 55
- Lipopolysaccharide biosynthesis: 30, 32
- Methionine and cysteine metabolism: 29, 36
- Fructose and mannose metabolism: 29, 60
- Pentose and glucuronate interconversions: 28, 52
- Folate metabolism: 28, 33
- Ubiquinone and other terpenoid-quinone biosynthesis: 24, 18
- Starch and sucrose metabolism: 24, 27
- Citric acid cycle: 23, 39
- Pyrimidine synthesis: 23, 21
- Lysine metabolism: 22, 24
- Fatty acid oxidation: 21, 19
- Flavonoid, isoflavonoid, and polyphenol metabolism: 21, 20
- Tyrosine metabolism: 20, 28
- Aminosugar metabolism: 20, 30
- Glycine, serine, alanine, and threonine metabolism: 20, 35
- NAD metabolism: 20, 30
- Biotin metabolism: 19, 13
- Histidine metabolism: 19, 27
- Terpenoid backbone biosynthesis: 19, 18
- Phenylalanine metabolism: 19, 29
- Peptide metabolism: 18, 9
- Inositol phosphate metabolism: 17, 21
- Propanoate metabolism: 16, 35
- Pyrimidine catabolism: 16, 22
- Purine catabolism: 16, 22
- Tryptophan metabolism: 16, 26
- Miscellaneous: 16, 27
- Vitamin B6 metabolism: 15, 22
- Vitamin B2 metabolism: 15, 18
- Thiamine metabolism: 15, 23
- CoA synthesis: 13, 12
- Glyoxylate and dicarboxylate metabolism: 13, 37
- Glutathione metabolism: 13, 24
- Purine synthesis: 13, 13
- Glutamate metabolism: 12, 20
- Sulfur metabolism: 12, 20
- Alanine and aspartate metabolism: 12, 18
- Drug metabolism: 11, 2
- Sphingolipid metabolism: 10, 7
- Galactose metabolism: 10, 21
- Ascorbate and aldarate metabolism: 9, 15
- Aminobenzoate degradation: 9, 11
- Heme synthesis: 9, 11
- Butanoate metabolism: 8, 9
- Beta-alanine metabolism: 8, 18
- Urea cycle: 8, 20
- N-glycan degradation: 8, 9
- Others: 7, 10
- Plant polysaccharide degradation: 6, 4
- Nucleotide sugar metabolism: 6, 15
- Unassigned: 6, 21
- Methane metabolism: 5, 6
- Cholesterol metabolism: 5, 6
- O-glycan degradation: 5, 4
- Nucleotide salvage pathway: 4, 6
- Phenylpropanoid biosynthesis: 4, 2
- Steroid metabolism: 4, 6
- Squalene and cholesterol synthesis: 4, 7
- Geraniol degradation: 4, 9
- Nitrogen metabolism: 4, 4
- Vitamin A metabolism: 4, 8
- Zeatin biosynthesis: 3, 6
- Fluorobenzoate degradation: 3, 1
- Tetrahydrobiopterin metabolism: 3, 2
- Primary amine metabolism: 3, 3
- Bile acid metabolism: 3, 2
- Fatty acid biosynthesis: 3, 2
- Taurine and hypotaurine metabolism: 3, 7
- Selenoamino acid metabolism: 3, 4
- ROS detoxification: 3, 9
- Toluene degradation: 2, 3
- Atrazine degradation: 2, 2
- Benzoate degradation: 2, 3
- Oxidative phosphorylation: 2, 4
- Biosynthesis of siderophore group nonribosomal peptides: 2, 3
- Nicotine degradation: 2, 3
- tRNA Charging: 2, 3
- Xylene degradation: 2, 2
- Limonene and pinene degradation: 2, 3
- Naphthalene degradation: 2, 2
- CoA catabolism: 2, 3
- Carbon fixation pathways in prokaryotes: 1, 4
- alpha-Linolenic acid metabolism: 1, 1
- Glycine, serine and threonine metabolism: 1, 1
- Phosphonate and phosphinate metabolism: 1, 1
- Transport, extracellular: 1, 0
- C5-branched dibasic acid metabolism: 1, 2
- Inorganic ion metabolism: 1, 1
- Arachidonic acid metabolism: 1, 2
- D-Arginine and D-ornithine metabolism: 1, 2
- Oxalate metabolism: 1, 2
- Cyanoamino acid metabolism: 1, 3
- Aminophosphonate metabolism: 1, 2
- Histone phosphorylation: 1, 3
- Lipoate metabolism: 1, 2
- Phosphatidylinositol phosphate metabolism: 1, 1
- Carbon fixation in photosynthetic organisms: 1, 1
- Isoquinoline alkaloid biosynthesis: 1, 1
- Bile acid synthesis: 1, 5